curated_model_2017_09_19_13:35:42 (gulermalaria/iPfal17_curation): Purine and Pyrimidine Biosynthesis
Organism: an organism or community that the file does not name
14 reactions and 19 genes.
The model file names no subsystems; reactions are grouped by the subsystem or pathway that their identifiers have in BiGG, VMH, KEGG or MetaCyc, so a group may be only a fragment of its pathway.

1. adenylosuccinate lyase (ADSL2r), EC 4.3.2.2
   S 2 5 Amino 1 5 phospho D ribosyl imidazole 4 carboxamidosuccinate ⇌ 5 Amino 1 5 Phospho D ribosyl imidazole 4 carboxamide + Fumarate  (cytoplasm)
   Genes: PFB0295w

2. adenylosuccinate lyase (ADSL1r), EC 4.3.2.2
   N6 1 2 Dicarboxyethyl AMP ⇌ AMP + Fumarate  (cytoplasm)
   Genes: PFB0295w

3. 3',5'-cyclic-nucleotide phosphodiesterase (PDE2), EC 3.1.4.17
   3 5 Cyclic dAMP + H2O → dAMP + H  (cytoplasm)
   Genes: MAL13P1_118 or MAL13P1_119 or PF14_0672 or PFL0475w

4. 3',5'-cyclic-nucleotide phosphodiesterase (PDE3)
   3 5 Cyclic IMP + H2O → H + IMP  (cytoplasm)
   Genes: MAL13P1_118 or MAL13P1_119 or PF14_0672 or PFL0475w

5. IMP dehydrogenase (IMPD), EC 1.1.1.205
   H2O + IMP + NAD+ → H + Nicotinamide adenine dinucleotide reduced + Xanthosine 5 phosphate  (cytoplasm)
   Genes: PFI1020c

6. GMP synthase (glutamine-hydrolysing) (GMPS2), EC 6.3.5.2
   ATP + L_Glutamine + H2O + Xanthosine 5 phosphate → AMP + L_Glutamate + GMP + 2 H + Diphosphate  (cytoplasm)
   Genes: PF10_0123

7. Adenylosuccinate synthase (ADSS), EC 6.3.4.4
   L_Aspartate + GTP + IMP → N6 1 2 Dicarboxyethyl AMP + GDP + 2 H + Phosphate  (cytoplasm)
   Genes: PF13_0287

8. 3',5'-cyclic-nucleotide phosphodiesterase (PDE5)
   3 5 Cyclic CMP + H2O → CMP + H  (cytoplasm)
   Genes: MAL13P1_118 or MAL13P1_119 or PF14_0672 or PFL0475w

9. CTP synthase (CTPS2), EC 6.3.4.2
   ATP + L_Glutamine + H2O + UTP → ADP + CTP + L_Glutamate + 2 H + Phosphate  (cytoplasm)
   Genes: PF14_0100

10. dihydroorotase (DHORTS), EC 3.5.2.3
   S_Dihydroorotate + H2O ⇌ N Carbamoyl L aspartate + H  (cytoplasm)
   Genes: PF14_0697

11. Orotidine-5'-phosphate decarboxylase (OMPDC), EC 4.1.1.23
   H + Orotidine 5 phosphate → CO2 + UMP  (cytoplasm)
   Genes: PF10_0225

12. orotate phosphoribosyltransferase (ORPT), EC 2.4.2.10
   Orotidine 5 phosphate + Diphosphate ⇌ Orotate + 5 Phospho alpha D ribose 1 diphosphate  (cytoplasm)
   Genes: PFE0630c

13. aspartate carbamoyltransferase (ASPCT), EC 2.1.3.2
   L_Aspartate + Carbamoyl_phosphate → N Carbamoyl L aspartate + H + Phosphate  (cytoplasm)
   Genes: MAL13P1_221

14. pseudouridylate synthase (YUMPS)
   alpha D Ribose 5 phosphate + Uracil ⇌ H2O + Pseudouridine 5 phosphate  (cytoplasm)
   Genes: PF10_0175 or PFB0890c or PFE1080w or PFI0420c or PFI0685w or PFL1350w